One subsystem of AGORA2 Salmonella enterica subsp enterica serovar Montevideo str 4441 H, a genome-scale metabolic model of Salmonella enterica subsp enterica serovar Montevideo str 4441 H, version 2.01: 16 reactions and 35 genes.

1. S Propane 1 2 diol dehydratase, EC 4.2.1.28
   (S)-propane-1,2-diol => H2O + Propanal  (cytosol)
   Genes: (WP_001256896.1 or SEEM41H_RS11140) or (WP_001090597.1 or SEEM41H_RS11130) or (WP_000405048.1 or SEEM41H_RS11135)

2. 2-Hydroxybutyrate:NAD+ Oxidoreductase, EC 1.1.1.27
   2-Hydroxybutyrate + NAD+ <=> 2-Oxobutanoate + H+ + NADH  (cytosol)
   Genes: SEEM41H_RS14550

3. 2-Oxobutanoate formate lyase, EC 2.3.1.54
   2-Oxobutanoate + CoA => Formate + Propanoyl-CoA  (cytosol)
   Genes: (SEEM41H_RS17645 or SEEM41H_RS12080 or SEEM41H_RS05750) or SEEM41H_RS05750

4. 2-Methylcitrate Synthase, EC 2.3.3.5
   H2O + Oxaloacetate + Propanoyl-CoA => 2-methylcitrate(3-) + CoA + H+  (cytosol)
   Genes: (SEEM41H_RS04970 or WP_001285878.1) or SEEM41H_RS07650

5. 2-methylcitrate dehydratase, EC 4.2.1.79
   2-methylcitrate(3-) => (Z)-but-2-ene-1,2,3-tricarboxylate + H2O  (cytosol)
   Genes: WP_000107067.1 or SEEM41H_RS04975

6. 2-methylisocitrate dehydratase, EC 4.2.1.99
   (Z)-but-2-ene-1,2,3-tricarboxylate + H2O => (2S,3R)-3-hydroxybutane-1,2,3-tricarboxylate  (cytosol)

7. methylisocitrate lyase, EC 4.1.3.30
   (2S,3R)-3-hydroxybutane-1,2,3-tricarboxylate <=> Pyruvate + Succinate  (cytosol)
   Genes: WP_000052223.1 or SEEM41H_RS04965

8. Malonyl CoA pyruvate carboxytransferase
   Malonyl-CoA + Pyruvate <=> Acetyl-CoA + Oxaloacetate  (cytosol)
   Genes: SEEM41H_RS08910

9. S 2 Methyl 3 oxopropanoyl CoA pyruvate carboxyltransferase
   (S)-methylmalonyl-CoA(5-) + Pyruvate <=> Oxaloacetate + Propanoyl-CoA  (cytosol)
   Genes: SEEM41H_RS08910

10. Phosphate acetyltransferase, EC 2.3.1.8
   phosphate + Propanoyl-CoA => CoA + Propanoyl phosphate  (cytosol)
   Genes: WP_000086692.1 or SEEM41H_RS02500

11. Propionate kinase, EC 2.7.2.1
   ADP + Propanoyl phosphate <=> ATP + Propionate  (cytosol)
   Genes: (WP_000095689.1 or WP_000120651.1 or SEEM41H_RS05745 or SEEM41H_RS02505) or SEEM41H_RS05745 or SEEM41H_RS11055 or SEEM41H_RS05745

12. Acetate Coenzyme A Ligase (ADP-Forming), EC 6.2.1.13
   ATP + CoA + Propionate => ADP + phosphate + Propanoyl-CoA  (cytosol)
   Genes: (SEEM41H_RS08015 or WP_000083874.1) and (SEEM41H_RS04980 or WP_000010227.1)

13. Acetyl Coenzyme A Synthase (Propionate), EC 6.2.1.17
   ATP + CoA + Propionate => AMP + Propanoyl-CoA + Diphosphate  (cytosol)
   Genes: WP_000010227.1 or SEEM41H_RS04980

14. 3-Hydroxypropionate Dehydrogenase, EC 1.1.1.59
   3-hydroxypropionate + NAD+ <=> H+ + 3-oxopropanoate + NADH  (cytosol)
   Genes: SEEM41H_RS14180

15. 3-Oxopropanoate:NADP+ oxidoreductase (decarboxylating, CoA-acetylating)
   CoA + 3-oxopropanoate + NADP+ <=> H+ + Malonyl-CoA + NADPH  (cytosol)
   Genes: WP_001289141.1 or WP_000799940.1 or SEEM41H_RS07470

16. Acetoacetyl Coenzyme A:Acetate Coa-Transferase, EC 6.2.1.16
   Acetoacetate + ATP + CoA => Acetoacetyl-CoA + AMP + Diphosphate  (cytosol)
   Genes: unknown gene and (SEEM41H_RS13785 or WP_000758418.1)

Subsystem: Propanoate metabolism